Citric acid cycle in Shewanella sp. S8
Subsystem of Shewanella_sp_S8_bc8_testmultiplegenomes (TheMEMOLab/SalmonMicrobialGenomeAtlas_SMGA), a genome-scale metabolic model of Shewanella sp. S8. It holds 17 reactions and 20 genes.

- Citrate <=> cis-Aconitate + Water in the cytosol. aconitase (half-reaction A, Citrate hydro-lyase) (EC 4.2.1.3), encoded by Shewanella_sp._S8_bc8__testmultiplegenomes.RAST.CDS.1385.
- cis-Aconitate + Water <=> Isocitrate in the cytosol. aconitase (half-reaction B, Isocitrate hydro-lyase) (EC 4.2.1.3), encoded by Shewanella_sp._S8_bc8__testmultiplegenomes.RAST.CDS.1385.
- Isocitrate => glyoxylate + Succinate in the cytosol. Isocitrate lyase (EC 4.1.3.1), encoded by Shewanella_sp._S8_bc8__testmultiplegenomes.RAST.CDS.4026.
- Flavin adenine dinucleotide oxidized + Succinate <=> Flavin adenine dinucleotide reduced + Fumarate in the cytosol. succinate dehydrogenase (EC 1.3.5.1), encoded by Shewanella_sp._S8_bc8__testmultiplegenomes.RAST.CDS.2820 or Shewanella_sp._S8_bc8__testmultiplegenomes.RAST.CDS.2819.
- Fumarate + Menaquinol 8 => Menaquinone 8 + Succinate in the cytosol. fumarate reductase, encoded by Shewanella_sp._S8_bc8__testmultiplegenomes.RAST.CDS.2820 and Shewanella_sp._S8_bc8__testmultiplegenomes.RAST.CDS.2819.
- Ubiquinone-8 + Succinate => Fumarate + Ubiquinol-8 in the cytosol. succinate dehydrogenase (irreversible), encoded by (Shewanella_sp._S8_bc8__testmultiplegenomes.RAST.CDS.227 or Shewanella_sp._S8_bc8__testmultiplegenomes.RAST.CDS.1355) or (Shewanella_sp._S8_bc8__testmultiplegenomes.RAST.CDS.2819 and Shewanella_sp._S8_bc8__testmultiplegenomes.RAST.CDS.2820) or Shewanella_sp._S8_bc8__testmultiplegenomes.RAST.CDS.2822 or Shewanella_sp._S8_bc8__testmultiplegenomes.RAST.CDS.2821 or (Shewanella_sp._S8_bc8__testmultiplegenomes.RAST.CDS.1356 or Shewanella_sp._S8_bc8__testmultiplegenomes.RAST.CDS.228).
- 2-Demethylmenaquinol 8 + Fumarate => 2-Demethylmenaquinone 8 + Succinate in the cytosol. fumarate reductase (EC 1.3.99.1), encoded by Shewanella_sp._S8_bc8__testmultiplegenomes.RAST.CDS.2819 and Shewanella_sp._S8_bc8__testmultiplegenomes.RAST.CDS.2820.
- ATP + Coenzyme A + Succinate <=> ADP + hydrogenphosphate + Succinyl-CoA in the cytosol. succinyl-CoA synthetase (ADP-forming) (EC 6.2.1.5), encoded by Shewanella_sp._S8_bc8__testmultiplegenomes.RAST.CDS.2825 and Shewanella_sp._S8_bc8__testmultiplegenomes.RAST.CDS.2826.
- dihydrolipoamide + Succinyl-CoA => S-Succinyldihydrolipoamide + Coenzyme A in the cytosol. succinyl-CoA:enzyme N6-(dihydrolipoyl)lysine S-succinyltransferase, irreversible, encoded by Shewanella_sp._S8_bc8__testmultiplegenomes.RAST.CDS.2824.
- 3-Carboxy-1-hydroxypropyl-ThPP + lipoamide <=> S-Succinyldihydrolipoamide + Thiamine diphosphate in the cytosol. 3-Carboxy-1-hydroxypropyl-ThPP:lipoamide, encoded by Shewanella_sp._S8_bc8__testmultiplegenomes.RAST.CDS.2823.
- 2-Oxoglutarate + proton + Thiamine diphosphate => 3-Carboxy-1-hydroxypropyl-ThPP + Carbon dioxide in the cytosol. 2-oxoglutarate dehydrogenase, encoded by Shewanella_sp._S8_bc8__testmultiplegenomes.RAST.CDS.2823.
- Fumarate + Water <=> L-malate in the cytosol. Fumarase (EC 4.2.1.2), encoded by Shewanella_sp._S8_bc8__testmultiplegenomes.RAST.CDS.276 or Shewanella_sp._S8_bc8__testmultiplegenomes.RAST.CDS.3402.
- L-malate + Nicotinamide adenine dinucleotide <=> proton + Nicotinamide adenine dinucleotide - reduced + Oxaloacetate in the cytosol. Malate Dehydrogenase (EC 1.1.1.299, 1.1.1.37), encoded by Shewanella_sp._S8_bc8__testmultiplegenomes.RAST.CDS.1629.
- Citrate + Coenzyme A + proton <=> Acetyl-CoA + Water + Oxaloacetate in the cytosol. Oxaloacetate synthase, reversible, encoded by Shewanella_sp._S8_bc8__testmultiplegenomes.RAST.CDS.2818.
- ATP + Oxaloacetate => ADP + Carbon dioxide + Phosphoenolpyruvate in the cytosol. phosphoenolpyruvate carboxykinase (EC 4.1.1.49), encoded by Shewanella_sp._S8_bc8__testmultiplegenomes.RAST.CDS.674.
- L-malate + Nicotinamide adenine dinucleotide => Carbon dioxide + Nicotinamide adenine dinucleotide - reduced + Pyruvate in the cytosol. malic enzyme (NAD) (EC 1.1.1.38, 1.1.1.39), encoded by Shewanella_sp._S8_bc8__testmultiplegenomes.RAST.CDS.1686.
- Flavin adenine dinucleotide reduced + Ubiquinone-8 <=> Flavin adenine dinucleotide oxidized + Ubiquinol-8 in the cytosol. succinate dehyrdogenase, encoded by Shewanella_sp._S8_bc8__testmultiplegenomes.RAST.CDS.2819 or Shewanella_sp._S8_bc8__testmultiplegenomes.RAST.CDS.2820.

Genes: Shewanella_sp._S8_bc8__testmultiplegenomes.RAST.CDS.2823, Shewanella_sp._S8_bc8__testmultiplegenomes.RAST.CDS.1385, Shewanella_sp._S8_bc8__testmultiplegenomes.RAST.CDS.2820, Shewanella_sp._S8_bc8__testmultiplegenomes.RAST.CDS.2819, Shewanella_sp._S8_bc8__testmultiplegenomes.RAST.CDS.276, Shewanella_sp._S8_bc8__testmultiplegenomes.RAST.CDS.3402, Shewanella_sp._S8_bc8__testmultiplegenomes.RAST.CDS.4026, Shewanella_sp._S8_bc8__testmultiplegenomes.RAST.CDS.1629, Shewanella_sp._S8_bc8__testmultiplegenomes.RAST.CDS.1686, Shewanella_sp._S8_bc8__testmultiplegenomes.RAST.CDS.2818, Shewanella_sp._S8_bc8__testmultiplegenomes.RAST.CDS.674, Shewanella_sp._S8_bc8__testmultiplegenomes.RAST.CDS.227, Shewanella_sp._S8_bc8__testmultiplegenomes.RAST.CDS.1355, Shewanella_sp._S8_bc8__testmultiplegenomes.RAST.CDS.2822, Shewanella_sp._S8_bc8__testmultiplegenomes.RAST.CDS.2821, Shewanella_sp._S8_bc8__testmultiplegenomes.RAST.CDS.1356, Shewanella_sp._S8_bc8__testmultiplegenomes.RAST.CDS.228, Shewanella_sp._S8_bc8__testmultiplegenomes.RAST.CDS.2825, Shewanella_sp._S8_bc8__testmultiplegenomes.RAST.CDS.2826, Shewanella_sp._S8_bc8__testmultiplegenomes.RAST.CDS.2824